A KEGG organism pathway
Organism: Mycobacterium tuberculosis KZN 605 (Prokaryotes > Bacteria > Actinomycetota > Mycobacterium)
Projected from a reference pathway through KEGG orthologs, so not all of it need apply to this organism.

Reaction sequence 1
1) D-Fructose 6-phosphate <=> D-Mannose 6-phosphate. D-Mannose 6-phosphate <=> D-Fructose 6-phosphate (R00772, EC 5.3.1.8). Catalysed by mannose-6-phosphate isomerase: TBXG_003283.
2) D-Mannose 6-phosphate <=> D-Mannose 1-phosphate (R01818, EC 5.4.2.8). Catalysed by phosphomannomutase: TBXG_003285, TBXG_003336.
3) D-Mannose 1-phosphate => GDP-mannose. GTP + D-Mannose 1-phosphate <=> Diphosphate + GDP-mannose (R00885, EC 2.7.7.13). Catalysed by mannose-1-phosphate guanylyltransferase: TBXG_003292.

Reaction sequence 2
1) GDP-mannose => GDP-4-dehydro-6-deoxy-D-mannose. GDP-mannose <=> GDP-4-dehydro-6-deoxy-D-mannose + H2O (R00888, EC 4.2.1.47). Catalysed by GDPmannose 4,6-dehydratase: TBXG_002446.
2) GDP-4-dehydro-6-deoxy-D-mannose <=> GDP-6-deoxy-D-mannose. GDP-6-deoxy-D-mannose + NAD+ <=> GDP-4-dehydro-6-deoxy-D-mannose + NADH + H+ (R03397, EC 1.1.1.281). Catalysed by GDP-4-dehydro-6-deoxy-D-mannose reductase: TBXG_000113. Alternatively: GDP-6-deoxy-D-mannose + NADP+ <=> GDP-4-dehydro-6-deoxy-D-mannose + NADPH + H+ (R03399, EC 1.1.1.281). Catalysed by GDP-4-dehydro-6-deoxy-D-mannose reductase: TBXG_000113.

Further reactions
  GDP-4-dehydro-6-deoxy-D-mannose => GDP-L-fucose. GDP-L-fucose + NADP+ <=> GDP-4-dehydro-6-deoxy-D-mannose + NADPH + H+ (R05692, EC 1.1.1.271). Catalysed by GDP-L-fucose synthase: TBXG_002445.
  D-Fructose 6-phosphate => D-Fructose 1,6-bisphosphate. ATP + D-Fructose 6-phosphate <=> ADP + D-Fructose 1,6-bisphosphate (R00756, EC 2.7.1.11). Catalysed by 6-phosphofructokinase 2: TBXG_001937; ATP-dependent phosphofructokinase / diphosphate-dependent phosphofructokinase: TBXG_000950.
  D-Fructose 1,6-bisphosphate => D-Fructose 6-phosphate. D-Fructose 1,6-bisphosphate + H2O <=> D-Fructose 6-phosphate + Orthophosphate (R00762, EC 3.1.3.11). Catalysed by fructose-1,6-bisphosphatase II: TBXG_002865.
  D-Fructose 6-phosphate <=> D-Fructose 1,6-bisphosphate. Diphosphate + D-Fructose 6-phosphate <=> Orthophosphate + D-Fructose 1,6-bisphosphate (R00764, EC 2.7.1.90). Catalysed by ATP-dependent phosphofructokinase / diphosphate-dependent phosphofructokinase: TBXG_000950.
  D-Fructose 1,6-bisphosphate <=> D-Glyceraldehyde 3-phosphate. D-Fructose 1,6-bisphosphate <=> Glycerone phosphate + D-Glyceraldehyde 3-phosphate (R01068, EC 4.1.2.13). Catalysed by fructose-bisphosphate aldolase, class II: TBXG_000365.
  D-Glyceraldehyde 3-phosphate <=> Glycerone phosphate (R01015, EC 5.3.1.1). Catalysed by triosephosphate isomerase (TIM): TBXG_002523.
  D-Fructose 1-phosphate <=> Glycerone phosphate + D-Glyceraldehyde (R02568, EC 4.1.2.13). Catalysed by fructose-bisphosphate aldolase, class II: TBXG_000365.
  L-Fuculose 1-phosphate => (S)-Lactaldehyde + Glycerone phosphate. L-Fuculose 1-phosphate <=> Glycerone phosphate + (S)-Lactaldehyde (R02262, EC 4.1.2.17). Catalysed by L-fuculose-phosphate aldolase: TBXG_000734.
  D-Allose 6-phosphate <=> D-Allulose 6-phosphate (R09030, EC 5.3.1.6). Catalysed by ribose 5-phosphate isomerase B: TBXG_001494.

The pathway described above: Fructose and mannose metabolism - Mycobacterium tuberculosis KZN 605
KEGG pathway mtz00051
Class: Metabolism > Carbohydrate metabolism

Modules complete in this genome
  GDP-L-Fuc biosynthesis, GDP-Man => GDP-L-Fuc (M01016)
  GDP-Man biosynthesis, Fru-6P => GDP-Man (M01000)
  GDP-D-Rha biosynthesis, GDP-Man => GDP-D-Rha (M01018)
